Klebsiella_variicola_Metacyc (JunGeng/Microbiota-D3): L-lysine biosynthesis II
Organism: Klebsiella variicola
6 reactions and 14 genes.

- L-aspartate 4-semialdehyde + pyruvate -> (2S,4S)-4-hydroxy-2,3,4,5-tetrahydrodipicolinate + H+ + H2O in the system. 4-hydroxy-tetrahydrodipicolinate synthase (EC 4.3.3.7), encoded by WP_002913803.1 or WP_008804958.1 or WP_008807565.1 or WP_040975788.1. PMID 20503968.
- (2S,4S)-4-hydroxy-2,3,4,5-tetrahydrodipicolinate + NADH-P-OR-NOP + H+ -> (S)-2,3,4,5-tetrahydrodipicolinate + NAD(P)+ + H2O in the system. 4-hydroxy-tetrahydrodipicolinate reductase (EC 1.17.1.8), encoded by WP_008807487.1. PMID 4378965.
- L,L-diaminopimelate <-> meso-diaminopimelate in the system. diaminopimelate epimerase (EC 5.1.1.7), encoded by WP_008804701.1 or WP_040970793.1.
- meso-diaminopimelate + H+ -> CO2 + L-lysine in the system. diaminopimelate decarboxylase (EC 4.1.1.20), encoded by WP_022064917.1.
- ATP + L-aspartate -> ADP + L-aspartyl-4-phosphate in the system. aspartate kinase;aspartokinase (EC 2.7.2.4), encoded by WP_008807318.1 or WP_008807866.1 or WP_040972846.1.
- L-aspartate 4-semialdehyde + NADP+ + phosphate <-> L-aspartyl-4-phosphate + NADPH + H+ in the system. aspartate semialdehyde dehydrogenase;aspartate-beta-semialdehyde dehydrogenase;aspartate-semialdehyde dehydrogenase (EC 1.2.1.11), encoded by WP_012967126.1 or WP_012967501.1 or WP_022064960.1.